548.605 (emmamglass/ProbioticsAndWomensHealth): Nicotinate and nicotinamide metabolism
Organism: Klebsiella aerogenes
23 reactions and 35 genes.
The model file names no subsystems; reactions are grouped by the subsystem or pathway that their identifiers have in BiGG, VMH, KEGG or MetaCyc, so a group may be only a fragment of its pathway.
Identifiers like eae:EAE_03000 are KEGG genes, often of other species, which seem to stand in for this genome's matching genes.

- L-Aspartate + NADP ⇌ Iminoaspartate + NADPH + H+ in the cytosol. L-aspartate:NADP+ oxidoreductase (deaminating) (EC 1.4.1.21), encoded by eae:EAE_03000.
- NAD + L-Aspartate ⇌ NADH + H+ + Iminoaspartate in the cytosol. L-aspartate:NAD+ oxidoreductase (deaminating) (EC 1.4.1.21), encoded by eae:EAE_03000.
- Glycerone-phosphate + Iminoaspartate → 2 H2O + Phosphate + H+ + Quinolinate in the cytosol. Quinolinate Synthase (EC 2.5.1.72), encoded by eae:EAE_14255 or saga:M5M_19155.
- ATP + NAD ⇌ NADP + ADP + H+ in the cytosol. Rxnbwi-19.X (EC 2.7.1.23), encoded by eae:EAE_01135.
- NAD + NADPH ⇌ NADH + NADP in the cytosol. Nad(P)(+) Transhydrogenase (B-Specific) (EC 1.6.1.1, 1.6.1.2, 1.6.1.3), encoded by ear:CCG30270 or eae:EAE_07665 or ear:CCG30271.
- O2 + L-Aspartate → H2O2 + Iminoaspartate in the cytosol. L-Aspartate Oxidase (EC 1.4.3.16), encoded by eae:EAE_00965.
- H2O + NAD → AMP + 2 H+ + Nicotinamide ribonucleotide in the cytosol. NAD diphosphatase (EC 3.6.1.22, 3.6.1.9), encoded by eae:EAE_01960 or mpa:MAP_3299c or ear:CCG32361.
- Nicotinamide ribonucleotide + H2O ⇌ Nicotinate ribonucleotide + NH3 in the cytosol. Nicotinamide-D-ribonucleotide amidohydrolase (EC 3.5.1.42), encoded by ear:CCG33689 or fbl:Fbal_0307.
- ATP + Nicotinate ribonucleotide → Deamido-NAD + PPi in the cytosol. Atp:Nicotinamide-Nucleotide Adenylyltransferase, Nucleus (EC 2.7.7.1, 2.7.7.18), encoded by gdj:Gdia_1083 or eae:EAE_10620 or eae:EAE_13880.
- ATP + NH3 + Deamido-NAD → NAD + PPi + AMP + 2 H+ in the cytosol. Nad(+) Synthetase (EC 6.3.1.5, 6.3.5.1), encoded by ear:CCG29624.
- H2O + Deamido-NAD ⇌ AMP + 2 H+ + Nicotinate ribonucleotide in the cytosol. Deamino-NAD+ nucleotidohydrolase (EC 3.6.1.22, 3.6.1.9), encoded by eae:EAE_01960 or mpa:MAP_3299c or ear:CCG32361.
- H2O + Nicotinate ribonucleotide → Phosphate + Nicotinate D-ribonucleoside in the cytosol. Nicotinate D-ribonucleotide phosphohydrolase (EC 3.1.3.5), encoded by eae:EAE_05220 or csh:Closa_3590 or eae:EAE_13035 or bih:BIP78_1623 or eae:EAE_10550 or hip:CGSHiEE_04680 or ear:CCG33621 or ear:CCG30099.
- Nicotinate D-ribonucleoside + Phosphate ⇌ Niacin + H+ + Ribose 1-phosphate in the cytosol. Nicotinate D-ribonucleoside:orthophosphate ribosyltransferase (EC 2.4.2.1), encoded by kpu:KP1_0801 or apv:Apar_0977.
- H2O + NADP + Niacin ⇌ 6-Hydroxynicotinate + NADPH + H+ in the cytosol. nicotinate:NADP+ 6-oxidoreductase (hydroxylating) (EC 1.17.1.5), encoded by cpat:CLPA_c02880.
- H2O + Nicotinamide ⇌ NH3 + Niacin in the cytosol. Nicotinamidase (EC 3.5.1.19, 3.5.1.4), encoded by eae:EAE_21700 or ton:TON_1968.
- PPi + Nicotinate ribonucleotide ⇌ PRPP + Niacin in the cytosol. Nicotinate Phosphoribosyltransferase (EC 2.4.2.11), encoded by aaxa:NCTC10138_01451 or ear:CCG30909.
- PRPP + Nicotinamide → PPi + Nicotinamide ribonucleotide in the cytosol. Nicotinamide-D-Ribonucleotide:Diphosphate Phospho-Alpha-D-Ribosyltransferase (EC 2.4.2.12), encoded by kox:KOX_04480.
- ATP + Nicotinamide ribonucleotide ⇌ NAD + PPi in the cytosol. Atp:Nicotinamide-Nucleotide Adenylyltransferase, Nucleus (EC 2.7.7.1, 2.7.7.18), encoded by gdj:Gdia_1083 or eae:EAE_10620 or eae:EAE_13880.
- H2O + Nicotinamide ribonucleotide ⇌ Phosphate + N-Ribosylnicotinamide in the cytosol. Nicotinamide ribonucleotide phosphohydrolase (EC 3.1.3.5), encoded by eae:EAE_05220 or csh:Closa_3590 or eae:EAE_13035 or bih:BIP78_1623 or eae:EAE_10550 or hip:CGSHiEE_04680 or ear:CCG33621 or ear:CCG30099.
- N-Ribosylnicotinamide + Phosphate ⇌ Nicotinamide + H+ + Ribose 1-phosphate in the cytosol. N-Ribosylnicotinamide:orthophosphate ribosyltransferase (EC 2.4.2.1), encoded by kpu:KP1_0801 or apv:Apar_0977.
- H2O + N-Ribosylnicotinamide → H+ + Nicotinamide + beta-D-Ribofuranose in the cytosol. N-ribosylnicotinamide ribohydrolase (EC 3.2.2.-, 3.2.2.1), encoded by ppe:PEPE_0161.
- ATP + N-Ribosylnicotinamide ⇌ ADP + H+ + Nicotinamide ribonucleotide in the cytosol. ATP:N-ribosylnicotinamide 5'-phosphotransferase (EC 2.7.1.22), encoded by eae:EAE_10620.
- 2,6-Dihydroxypseudooxynicotine + H2O ⇌ 4-Methylaminobutyrate + 2,6-Dihydroxypyridine + H+ in the cytosol. 2,6-dihydroxypseudooxynicotinehydrolase (EC 3.7.1.-, 3.7.1.19), encoded by arx:ARZXY2_4560.

Genes: eae:EAE_03000, ear:CCG33689, fbl:Fbal_0307, kpu:KP1_0801, apv:Apar_0977, gdj:Gdia_1083, eae:EAE_10620, eae:EAE_13880, eae:EAE_01135, ear:CCG30270, eae:EAE_07665, ear:CCG30271, cpat:CLPA_c02880, eae:EAE_05220, csh:Closa_3590, eae:EAE_13035, bih:BIP78_1623, eae:EAE_10550, hip:CGSHiEE_04680, ear:CCG33621, ear:CCG30099, eae:EAE_21700, ton:TON_1968, ear:CCG29624, eae:EAE_00965, ppe:PEPE_0161, eae:EAE_01960, mpa:MAP_3299c, ear:CCG32361, eae:EAE_14255, saga:M5M_19155, kox:KOX_04480, aaxa:NCTC10138_01451, ear:CCG30909, arx:ARZXY2_4560